One subsystem of Model Exported from COBRA Toolbox (emilpaulitz/PCM), a genome-scale metabolic model of an organism or community that the file does not name: 4 reactions and 2 genes.

reaction | equation | compartment | EC | gene rule | PMID
chorismate hydroxymutase | 2 H+, proton + Chorismate + 2.85024 prot_Q9M9V6 => Isochorismate | chloroplast | 5.4.4.2 | At1g18870 | -
chorismate hydroxymutase (reversible) | Isochorismate + 9.62747 prot_Q9M9V6 => 2 H+, proton + Chorismate | chloroplast | 5.4.4.2 | At1g18870 | -
chorismate hydroxymutase | 2 H+, proton + Chorismate + 2.85887 prot_Q9S7H8 => Isochorismate | chloroplast | 5.4.4.2 | At1g74710 | -
chorismate hydroxymutase (reversible) | Isochorismate + 9.65664 prot_Q9S7H8 => 2 H+, proton + Chorismate | chloroplast | 5.4.4.2 | At1g74710 | -

Genes: At1g18870, At1g74710

Subsystem: MetaCyc:salicylate biosynthesis I